AAA278I18_SEED_model (celawson87/reverseEcology): Galactose metabolism
Organism: an organism or community that the file does not name
4 reactions and 6 genes.
The model file names no subsystems; reactions are grouped by the subsystem or pathway that their identifiers have in BiGG, VMH, KEGG or MetaCyc, so a group may be only a fragment of its pathway.

- Galactitol 1-phosphate + NAD <-> H+ + D-Tagatose 6-phosphate + NADH in the cytosol_0. Galactitol-1-phosphate:NAD oxidoreductase (EC 1.1.1.251), encoded by kb|g.261710.CDS.295.
- ATP + D-Tagatose 6-phosphate <-> ADP + D-Tagatose 1,6-biphosphate in the cytosol_0. ATP:D-tagatose-6-phosphate 1-phosphotransferase (EC 2.7.1.145), encoded by kb|g.261710.CDS.583.
- D-Galactose 1-phosphate + UTP <-> UDP-galactose + PPi in the cytosol_0. UTP:alpha-D-hexose-1-phosphate uridylyltransferase (EC 2.7.7.10), encoded by kb|g.261710.CDS.305.
- UDP-glucose <-> UDP-galactose in the cytosol_0. UDPglucose 4-epimerase (EC 5.1.3.2), encoded by kb|g.261710.CDS.763 or kb|g.261710.CDS.761 or kb|g.261710.CDS.522.